A KEGG organism pathway
Organism: Stenotrophomonas sp. ASS1 (Prokaryotes > Bacteria > other Gammaproteobacteria > Stenotrophomonas)
Derived from the reference map by orthology, which does not show that the pathway is active here.

## Reactions
  L-Arginine <=> D-Arginine (R00567, EC 5.1.1.10). Catalysed by amino-acid racemase: MG068_14435.
  L-Alanine <=> D-Alanine (R00401, EC 5.1.1.1). Catalysed by alanine racemase: alr (MG068_02270).
  D-Alanine => D-Alanyl-D-alanine. ATP + 2 D-Alanine <=> ADP + Orthophosphate + D-Alanyl-D-alanine (R01150, EC 6.3.2.4). Catalysed by D-alanine-D-alanine ligase: MG068_00795, MG068_03055.
  L-Glutamine <=> D-Glutamine (R00579, EC 5.1.1.10). Catalysed by amino-acid racemase: MG068_14435.
  N-Acetyl-D-glutamate <=> N-Acetyl-L-glutamate (R13097, EC 5.1.1.25). Catalysed by L-Ala-D/L-Glu epimerase / N-acetyl-D-glutamate racemase: MG068_01725.
  L-Serine <=> D-Serine (R00589, EC 5.1.1.10). Catalysed by amino-acid racemase: MG068_14435.
  L-Ornithine <=> D-Ornithine (R00672, EC 5.1.1.10). Catalysed by amino-acid racemase: MG068_14435.
  D-Phenylalanine => Phenylpyruvate. D-Phenylalanine + H2O + Quinone <=> Phenylpyruvate + Ammonia + Hydroquinone (R01374, EC 1.4.5.1). Catalysed by D-amino-acid dehydrogenase: MG068_02265, MG068_14905.
  L-Cysteine <=> D-Cysteine (R00903, EC 5.1.1.10). Catalysed by amino-acid racemase: MG068_14435.
  LL-2,6-Diaminoheptanedioate <=> meso-2,6-Diaminoheptanedioate (R02735, EC 5.1.1.7). Catalysed by diaminopimelate epimerase: MG068_17985.
  meso-2,6-Diaminoheptanedioate => L-Lysine. meso-2,6-Diaminoheptanedioate <=> L-Lysine + CO2 (R00451, EC 4.1.1.20). Catalysed by bifunctional diaminopimelate decarboxylase / aspartate kinase: MG068_05035.
  L-Lysine <=> D-Lysine (R00460, EC 5.1.1.10). Catalysed by amino-acid racemase: MG068_14435.

Name of this pathway: D-Amino acid metabolism - Stenotrophomonas sp. ASS1
KEGG pathway stes00470
Class: Metabolism > Metabolism of other amino acids
